One subsystem of Empty model structure (CompBtBs/COBRAxy), a genome-scale metabolic model of an organism or community that the file does not name: 16 reactions and 30 genes.

1. ACLY, EC 2.3.3.8, 4.1.3.6
   ATPc + citratec + CoAc → acetylCoAc + ADPc + OAAc + Pic  (cytosol)
   Genes: G_HGNC:115 [HGNC:115]

2. GluCarrier
   glutamatec [cytosol] + Hc [cytosol] → glutamatem [mitochondrium] + Hm [mitochondrium]
   Genes: G_HGNC:19954 [HGNC:19954] or G_HGNC:10988 [HGNC:10988]

3. MDH2, EC 1.1.1.299, 1.1.1.37
   malatem + NADm ⇌ Hm + NADHm + OAAm  (mitochondrium)
   Genes: G_HGNC:6971 [HGNC:6971]

4. CS, EC 2.3.3.1, 2.3.3.16, 2.3.3.3
   acetylCoAm + H2Om + OAAm → citratem + CoAm + Hm  (mitochondrium)
   Genes: G_HGNC:2422 [HGNC:2422]

5. mACO, EC 4.2.1.3
   citratem ⇌ isocitratem  (mitochondrium)
   Genes: G_HGNC:118 [HGNC:118] or G_HGNC:117 [HGNC:117]

6. IDH3, EC 1.1.1.286, 1.1.1.41
   isocitratem + NADm → AKGm + CO2m + NADHm  (mitochondrium)
   Genes: G_HGNC:5386 [HGNC:5386] and G_HGNC:5385 [HGNC:5385] and G_HGNC:5384 [HGNC:5384]

7. IDH2, EC 1.1.1.42
   isocitratem + NADPm ⇌ AKGm + CO2m + NADPHm  (mitochondrium)
   Genes: G_HGNC:5383 [HGNC:5383]

8. AKGDH, EC 1.2.1.52, 1.2.4.2, 1.8.1.4
   AKGm + CoAm + NADm → CO2m + NADHm + succinylCoAm  (mitochondrium)
   Genes: G_HGNC:2898 [HGNC:2898] and G_HGNC:8124 [HGNC:8124] and G_HGNC:2911 [HGNC:2911]

9. SCS, EC 6.2.1.4
   GDPm + Pim + succinylCoAm ⇌ CoAm + GTPm + succinatem  (mitochondrium)
   Genes: G_HGNC:11449 [HGNC:11449] and G_HGNC:11450 [HGNC:11450]

10. SDH, EC 1.3.5.1
   FADm + succinatem ⇌ FADH2m + fumaratem  (mitochondrium)
   Genes: G_HGNC:10680 [HGNC:10680] and G_HGNC:10681 [HGNC:10681] and G_HGNC:10682 [HGNC:10682] and G_HGNC:10683 [HGNC:10683]

11. FH1, EC 4.2.1.2
   fumaratem + H2Om ⇌ malatem  (mitochondrium)
   Genes: G_HGNC:3700 [HGNC:3700]

12. SLC25A11
   AKGc [cytosol] + malatem [mitochondrium] ⇌ AKGm [mitochondrium] + malatec [cytosol]
   Genes: G_HGNC:10981 [HGNC:10981] or G_HGNC:10980 [HGNC:10980]

13. GlnCarrier
   glutaminec [cytosol] + Hc [cytosol] → glutaminem [mitochondrium] + Hm [mitochondrium]

14. mGLS, EC 1.4.1.13, 1.4.7.1, 3.5.1.2
   glutaminem + H2Om → glutamatem + NH3m  (mitochondrium)
   Genes: G_HGNC:4331 [HGNC:4331] or G_HGNC:29570 [HGNC:29570]

15. TransportGLU5SA
   Lglu5semialdehydem [mitochondrium] ⇌ Lglu5semialdehydec [cytosol]

16. Incomplete oxidation of pyruvate by ketoacid dehydrogenase
   H2Om + pyruvatem → Acetate + CO2m + 2 Hm  (mitochondrium)
   Genes: (G_HGNC:2898 [HGNC:2898] and G_HGNC:21350 [HGNC:21350] and G_HGNC:2896 [HGNC:2896] and G_HGNC:8808 [HGNC:8808] and (G_HGNC:8806 [HGNC:8806] or G_HGNC:8807 [HGNC:8807])) or (G_HGNC:2898 [HGNC:2898] and G_HGNC:8124 [HGNC:8124] and G_HGNC:2911 [HGNC:2911])

Genes: G_HGNC:2422, G_HGNC:118, G_HGNC:117, G_HGNC:5386, G_HGNC:5385, G_HGNC:5384, G_HGNC:5383, G_HGNC:2898, G_HGNC:8124, G_HGNC:2911, G_HGNC:11449, G_HGNC:11450, G_HGNC:10680, G_HGNC:10681, G_HGNC:10682, G_HGNC:10683, G_HGNC:3700, G_HGNC:6971, G_HGNC:115, G_HGNC:10981, G_HGNC:10980, G_HGNC:19954, G_HGNC:10988, G_HGNC:4331, G_HGNC:29570, G_HGNC:21350, G_HGNC:2896, G_HGNC:8808, G_HGNC:8806, G_HGNC:8807

Subsystem: ['Krebs cycle']